One subsystem of Pseudomonas_E_qingdaonensis_S29_bc29_testmultiplegenomes (TheMEMOLab/SalmonMicrobialGenomeAtlas_SMGA), a genome-scale metabolic model of an organism or community that the file does not name: 12 reactions and 17 genes.
The model file names no subsystems; reactions are grouped by the subsystem or pathway that their identifiers have in BiGG, VMH, KEGG or MetaCyc, so a group may be only a fragment of its pathway.

reaction | equation | compartment | EC | gene rule | PMID
N Succinyl LL 2 6 diaminoheptanedioate amidohydrolase | H2O + N-Succinyl-LL-2,6-diaminoheptanedioate <-> Succinate + LL-2,6-Diaminoheptanedioate | cytosol | 3.5.1.18 | Pseudomonas_E_qingdaonensis_S29_bc29__testmultiplegenomes.RAST.CDS.3320 or Pseudomonas_E_qingdaonensis_S29_bc29__testmultiplegenomes.RAST.CDS.3319 | -
LL 2 6 Diaminoheptanedioate 2 epimerase | LL-2,6-Diaminoheptanedioate <-> 26dap_M | cytosol | 5.1.1.7 | Pseudomonas_E_qingdaonensis_S29_bc29__testmultiplegenomes.RAST.CDS.5080 | -
meso 2 6 diaminoheptanedioate carboxy lyase L lysine forming | H+ + 26dap_M -> CO2 + L-Lysine | cytosol | 4.1.1.20 | Pseudomonas_E_qingdaonensis_S29_bc29__testmultiplegenomes.RAST.CDS.5081 or Pseudomonas_E_qingdaonensis_S29_bc29__testmultiplegenomes.RAST.CDS.5082 or Pseudomonas_E_qingdaonensis_S29_bc29__testmultiplegenomes.RAST.CDS.1182 | -
UDP N acetylmuramoyl L alanyl D glutamate L meso 2 6 diaminoheptanedioate gamma ligase ADP forming | ATP + 26dap_M + UDP-N-acetylmuramoyl-L-alanyl-D-glutamate -> H+ + ADP + Phosphate + UDP-N-acetylmuramoyl-L-alanyl-D-gamma-glutamyl-meso-2,6-diaminopimelate | cytosol | 6.3.2.13 | Pseudomonas_E_qingdaonensis_S29_bc29__testmultiplegenomes.RAST.CDS.6046 | -
UDP N acetylmuramoyl L alanyl D glutamyl meso 2 6 diaminoheptanedioate D alanyl D alanine ligaseADP forming | ATP + D-Alanyl-D-alanine + UDP-N-acetylmuramoyl-L-alanyl-D-gamma-glutamyl-meso-2,6-diaminopimelate -> H+ + ADP + Phosphate + UDP-N-acetylmuramoyl-L-alanyl-D-glutamyl-meso-2,6-diaminopimeloyl-D-alanyl-D-alanine | cytosol | 6.3.2.10, 6.3.2.15 | (Pseudomonas_E_qingdaonensis_S29_bc29__testmultiplegenomes.RAST.CDS.6048 or Pseudomonas_E_qingdaonensis_S29_bc29__testmultiplegenomes.RAST.CDS.6047) or Pseudomonas_E_qingdaonensis_S29_bc29__testmultiplegenomes.RAST.CDS.6696 | -
R04336 | l2a6o -> H2O + H+ + 2,3,4,5-Tetrahydrodipicolinate | cytosol | 3.5.99.- | unknown gene | -
2 3 4 5 Tetrahydrodipicolinate NADP plus oxidoreductase | Nicotinamide adenine dinucleotide phosphate + 2,3,4,5-Tetrahydrodipicolinate <-> H+ + Nicotinamide adenine dinucleotide phosphate - reduced + 2,3-Dihydrodipicolinate | cytosol | 1.3.1.26 | Pseudomonas_E_qingdaonensis_S29_bc29__testmultiplegenomes.RAST.CDS.5778 | -
2 3 4 5 tetrahydrodipicolinate NAD plus 4 oxidoreductase | H2O + Nicotinamide adenine dinucleotide + 2,3,4,5-Tetrahydrodipicolinate <-> H+ + Nicotinamide adenine dinucleotide - reduced + 2,3-Dihydrodipicolinate | cytosol | 1.17.1.8 | Pseudomonas_E_qingdaonensis_S29_bc29__testmultiplegenomes.RAST.CDS.5778 | -
2 3 4 5 tetrahydrodipicolinate NADP plus 4 oxidoreductase | H2O + Nicotinamide adenine dinucleotide phosphate + 2,3,4,5-Tetrahydrodipicolinate <-> H+ + Nicotinamide adenine dinucleotide phosphate - reduced + 2,3-Dihydrodipicolinate | cytosol | - | Pseudomonas_E_qingdaonensis_S29_bc29__testmultiplegenomes.RAST.CDS.5778 | -
L aspartate 4 semialdehyde hydro lyase adding pyruvate and cyclizing 2S 4S 4 hydroxy 2 3 4 5 tetrahydrodipicolinate forming | Pyruvate + L-Aspartate 4-semialdehyde <-> H2O + H+ + 2,3-Dihydrodipicolinate | cytosol | 4.3.3.7 | (Pseudomonas_E_qingdaonensis_S29_bc29__testmultiplegenomes.RAST.CDS.3084 or Pseudomonas_E_qingdaonensis_S29_bc29__testmultiplegenomes.RAST.CDS.3083) or Pseudomonas_E_qingdaonensis_S29_bc29__testmultiplegenomes.RAST.CDS.1279 | -
Succinyl CoA 2 3 4 5 tetrahydropyridine 2 6 dicarboxylate N succinyltransferase | H2O + Succinyl-CoA + 2,3,4,5-Tetrahydrodipicolinate -> Coenzyme A + N-Succinyl-2-L-amino-6-oxoheptanedioate | cytosol | 2.3.1.117 | Pseudomonas_E_qingdaonensis_S29_bc29__testmultiplegenomes.RAST.CDS.3315 | -
N Succinyl L 2 6 diaminoheptanedioate 2 oxoglutarate amino transferase | 2-Oxoglutarate + N-Succinyl-LL-2,6-diaminoheptanedioate <-> L-Glutamate + N-Succinyl-2-L-amino-6-oxoheptanedioate | cytosol | 2.6.1.17 | Pseudomonas_E_qingdaonensis_S29_bc29__testmultiplegenomes.RAST.CDS.3309 or Pseudomonas_E_qingdaonensis_S29_bc29__testmultiplegenomes.RAST.CDS.3308 | -

Genes: Pseudomonas_E_qingdaonensis_S29_bc29__testmultiplegenomes.RAST.CDS.5081, Pseudomonas_E_qingdaonensis_S29_bc29__testmultiplegenomes.RAST.CDS.5082, Pseudomonas_E_qingdaonensis_S29_bc29__testmultiplegenomes.RAST.CDS.1182, Pseudomonas_E_qingdaonensis_S29_bc29__testmultiplegenomes.RAST.CDS.3320, Pseudomonas_E_qingdaonensis_S29_bc29__testmultiplegenomes.RAST.CDS.3319, Pseudomonas_E_qingdaonensis_S29_bc29__testmultiplegenomes.RAST.CDS.5080, Pseudomonas_E_qingdaonensis_S29_bc29__testmultiplegenomes.RAST.CDS.6046, Pseudomonas_E_qingdaonensis_S29_bc29__testmultiplegenomes.RAST.CDS.5778, Pseudomonas_E_qingdaonensis_S29_bc29__testmultiplegenomes.RAST.CDS.3315, Pseudomonas_E_qingdaonensis_S29_bc29__testmultiplegenomes.RAST.CDS.3309, Pseudomonas_E_qingdaonensis_S29_bc29__testmultiplegenomes.RAST.CDS.3308, Pseudomonas_E_qingdaonensis_S29_bc29__testmultiplegenomes.RAST.CDS.6048, Pseudomonas_E_qingdaonensis_S29_bc29__testmultiplegenomes.RAST.CDS.6047, Pseudomonas_E_qingdaonensis_S29_bc29__testmultiplegenomes.RAST.CDS.6696, Pseudomonas_E_qingdaonensis_S29_bc29__testmultiplegenomes.RAST.CDS.3084, Pseudomonas_E_qingdaonensis_S29_bc29__testmultiplegenomes.RAST.CDS.3083, Pseudomonas_E_qingdaonensis_S29_bc29__testmultiplegenomes.RAST.CDS.1279

Subsystem: Lysine biosynthesis